Transport, extracellular in an organism or community that the file does not name (part 4 of 4)
Subsystem of Skeletal Muscle ['T1(81414)'] (ACabbia/tissueModels-distance), a genome-scale metabolic model of an organism or community that the file does not name. It holds 613 reactions and 147 genes.
The model file names no subsystems; reactions are grouped by the subsystem or pathway that their identifiers have in BiGG, VMH, KEGG or MetaCyc, so a group may be only a fragment of its pathway.

431. Y+LAT2 Utilized transport (r1980)
   L-histidine [cytoplasm] + sodium(1+) [extracellular space] + L-threonine [extracellular space] => L-histidine [extracellular space] + sodium(1+) [cytoplasm] + L-threonine [cytoplasm]
   Genes: HGNC:11064

432. Y+LAT2 Utilized transport (r1981)
   L-citrulline [cytoplasm] + sodium(1+) [extracellular space] + L-threonine [extracellular space] => L-citrulline [extracellular space] + sodium(1+) [cytoplasm] + L-threonine [cytoplasm]
   Genes: HGNC:11064

433. Y+LAT2 Utilized transport (r1932)
   L-lysinium(1+) [cytoplasm] + L-methionine [extracellular space] + sodium(1+) [extracellular space] => L-lysinium(1+) [extracellular space] + L-methionine [cytoplasm] + sodium(1+) [cytoplasm]
   Genes: HGNC:11064

434. Y+LAT2 Utilized transport (r1933)
   L-argininium(1+) [cytoplasm] + L-methionine [extracellular space] + sodium(1+) [extracellular space] => L-argininium(1+) [extracellular space] + L-methionine [cytoplasm] + sodium(1+) [cytoplasm]
   Genes: HGNC:11064

435. Y+LAT2 Utilized transport (r1934)
   L-methionine [extracellular space] + sodium(1+) [extracellular space] + ornithine [cytoplasm] => L-methionine [cytoplasm] + sodium(1+) [cytoplasm] + ornithine [extracellular space]
   Genes: HGNC:11064

436. Y+LAT2 Utilized transport (r1935)
   L-histidine [cytoplasm] + L-methionine [extracellular space] + sodium(1+) [extracellular space] => L-histidine [extracellular space] + L-methionine [cytoplasm] + sodium(1+) [cytoplasm]
   Genes: HGNC:11064

437. Y+LAT2 Utilized transport (r1936)
   L-citrulline [cytoplasm] + L-methionine [extracellular space] + sodium(1+) [extracellular space] => L-citrulline [extracellular space] + L-methionine [cytoplasm] + sodium(1+) [cytoplasm]
   Genes: HGNC:11064

438. Y+LAT2 Utilized transport (r1982)
   L-homoserine [extracellular space] + L-lysinium(1+) [cytoplasm] + sodium(1+) [extracellular space] => L-homoserine [cytoplasm] + L-lysinium(1+) [extracellular space] + sodium(1+) [cytoplasm]
   Genes: HGNC:11064

439. Y+LAT2 Utilized transport (r1983)
   L-argininium(1+) [cytoplasm] + L-homoserine [extracellular space] + sodium(1+) [extracellular space] => L-argininium(1+) [extracellular space] + L-homoserine [cytoplasm] + sodium(1+) [cytoplasm]
   Genes: HGNC:11064

440. Y+LAT2 Utilized transport (r1984)
   L-homoserine [extracellular space] + sodium(1+) [extracellular space] + ornithine [cytoplasm] => L-homoserine [cytoplasm] + sodium(1+) [cytoplasm] + ornithine [extracellular space]
   Genes: HGNC:11064

441. Y+LAT2 Utilized transport (r1985)
   L-histidine [cytoplasm] + L-homoserine [extracellular space] + sodium(1+) [extracellular space] => L-histidine [extracellular space] + L-homoserine [cytoplasm] + sodium(1+) [cytoplasm]
   Genes: HGNC:11064

442. Y+LAT2 Utilized transport (r1986)
   L-citrulline [cytoplasm] + L-homoserine [extracellular space] + sodium(1+) [extracellular space] => L-citrulline [extracellular space] + L-homoserine [cytoplasm] + sodium(1+) [cytoplasm]
   Genes: HGNC:11064

443. Y+LAT2 Utilized transport (r1957)
   L-leucine [extracellular space] + L-lysinium(1+) [cytoplasm] + sodium(1+) [extracellular space] => L-leucine [cytoplasm] + L-lysinium(1+) [extracellular space] + sodium(1+) [cytoplasm]
   Genes: HGNC:11064

444. Y+LAT2 Utilized transport (r1958)
   L-argininium(1+) [cytoplasm] + L-leucine [extracellular space] + sodium(1+) [extracellular space] => L-argininium(1+) [extracellular space] + L-leucine [cytoplasm] + sodium(1+) [cytoplasm]
   Genes: HGNC:11064

445. Y+LAT2 Utilized transport (r1959)
   L-leucine [extracellular space] + sodium(1+) [extracellular space] + ornithine [cytoplasm] => L-leucine [cytoplasm] + sodium(1+) [cytoplasm] + ornithine [extracellular space]
   Genes: HGNC:11064

446. Y+LAT2 Utilized transport (r1960)
   L-histidine [cytoplasm] + L-leucine [extracellular space] + sodium(1+) [extracellular space] => L-histidine [extracellular space] + L-leucine [cytoplasm] + sodium(1+) [cytoplasm]
   Genes: HGNC:11064

447. Y+LAT2 Utilized transport (r1961)
   L-citrulline [cytoplasm] + L-leucine [extracellular space] + sodium(1+) [extracellular space] => L-citrulline [extracellular space] + L-leucine [cytoplasm] + sodium(1+) [cytoplasm]
   Genes: HGNC:11064

448. Y+LAT2 Utilized transport (r1920)
   L-alanine [extracellular space] + L-histidine [cytoplasm] + sodium(1+) [extracellular space] => L-alanine [cytoplasm] + L-histidine [extracellular space] + sodium(1+) [cytoplasm]
   Genes: HGNC:11064

449. Y+LAT2 Utilized transport (r1925)
   L-glutamine [extracellular space] + L-histidine [cytoplasm] + sodium(1+) [extracellular space] => L-glutamine [cytoplasm] + L-histidine [extracellular space] + sodium(1+) [cytoplasm]
   Genes: HGNC:11064

450. Y+LAT2 Utilized transport (r1955)
   L-cysteine [extracellular space] + L-histidine [cytoplasm] + sodium(1+) [extracellular space] => L-cysteine [cytoplasm] + L-histidine [extracellular space] + sodium(1+) [cytoplasm]
   Genes: HGNC:11064

451. Y+LAT2 Utilized transport (r1970)
   L-asparagine [extracellular space] + L-histidine [cytoplasm] + sodium(1+) [extracellular space] => L-asparagine [cytoplasm] + L-histidine [extracellular space] + sodium(1+) [cytoplasm]
   Genes: HGNC:11064

452. Y+LAT2 Utilized transport (r1914)
   glycine [extracellular space] + sodium(1+) [extracellular space] + ornithine [cytoplasm] => glycine [cytoplasm] + sodium(1+) [cytoplasm] + ornithine [extracellular space]
   Genes: HGNC:11064

453. Y+LAT2 Utilized transport (r1919)
   L-alanine [extracellular space] + sodium(1+) [extracellular space] + ornithine [cytoplasm] => L-alanine [cytoplasm] + sodium(1+) [cytoplasm] + ornithine [extracellular space]
   Genes: HGNC:11064

454. Y+LAT2 Utilized transport (r1924)
   L-glutamine [extracellular space] + sodium(1+) [extracellular space] + ornithine [cytoplasm] => L-glutamine [cytoplasm] + sodium(1+) [cytoplasm] + ornithine [extracellular space]
   Genes: HGNC:11064

455. Y+LAT2 Utilized transport (r1954)
   L-cysteine [extracellular space] + sodium(1+) [extracellular space] + ornithine [cytoplasm] => L-cysteine [cytoplasm] + sodium(1+) [cytoplasm] + ornithine [extracellular space]
   Genes: HGNC:11064

456. Y+LAT2 Utilized transport (r1969)
   L-asparagine [extracellular space] + sodium(1+) [extracellular space] + ornithine [cytoplasm] => L-asparagine [cytoplasm] + sodium(1+) [cytoplasm] + ornithine [extracellular space]
   Genes: HGNC:11064

457. Y+LAT2 Utilized transport (r1917)
   L-alanine [extracellular space] + L-lysinium(1+) [cytoplasm] + sodium(1+) [extracellular space] => L-alanine [cytoplasm] + L-lysinium(1+) [extracellular space] + sodium(1+) [cytoplasm]
   Genes: HGNC:11064

458. Y+LAT2 Utilized transport (r1922)
   L-glutamine [extracellular space] + L-lysinium(1+) [cytoplasm] + sodium(1+) [extracellular space] => L-glutamine [cytoplasm] + L-lysinium(1+) [extracellular space] + sodium(1+) [cytoplasm]
   Genes: HGNC:11064

459. Y+LAT2 Utilized transport (r1967)
   L-asparagine [extracellular space] + L-lysinium(1+) [cytoplasm] + sodium(1+) [extracellular space] => L-asparagine [cytoplasm] + L-lysinium(1+) [extracellular space] + sodium(1+) [cytoplasm]
   Genes: HGNC:11064

460. Y+LAT2 Utilized transport (r1916)
   L-citrulline [cytoplasm] + glycine [extracellular space] + sodium(1+) [extracellular space] => L-citrulline [extracellular space] + glycine [cytoplasm] + sodium(1+) [cytoplasm]
   Genes: HGNC:11064

461. Y+LAT2 Utilized transport (r1968)
   L-argininium(1+) [cytoplasm] + L-asparagine [extracellular space] + sodium(1+) [extracellular space] => L-argininium(1+) [extracellular space] + L-asparagine [cytoplasm] + sodium(1+) [cytoplasm]
   Genes: HGNC:11064

462. Y+LAT2 Utilized transport (r1971)
   L-asparagine [extracellular space] + L-citrulline [cytoplasm] + sodium(1+) [extracellular space] => L-asparagine [cytoplasm] + L-citrulline [extracellular space] + sodium(1+) [cytoplasm]
   Genes: HGNC:11064

463. Y+LAT2 Utilized transport (r1918)
   L-alanine [extracellular space] + L-argininium(1+) [cytoplasm] + sodium(1+) [extracellular space] => L-alanine [cytoplasm] + L-argininium(1+) [extracellular space] + sodium(1+) [cytoplasm]
   Genes: HGNC:11064

464. Y+LAT2 Utilized transport (r1923)
   L-argininium(1+) [cytoplasm] + L-glutamine [extracellular space] + sodium(1+) [extracellular space] => L-argininium(1+) [extracellular space] + L-glutamine [cytoplasm] + sodium(1+) [cytoplasm]
   Genes: HGNC:11064

465. Y+LAT2 Utilized transport (r1953)
   L-argininium(1+) [cytoplasm] + L-cysteine [extracellular space] + sodium(1+) [extracellular space] => L-argininium(1+) [extracellular space] + L-cysteine [cytoplasm] + sodium(1+) [cytoplasm]
   Genes: HGNC:11064

466. Y+LAT2 Utilized transport (r1956)
   L-citrulline [cytoplasm] + L-cysteine [extracellular space] + sodium(1+) [extracellular space] => L-citrulline [extracellular space] + L-cysteine [cytoplasm] + sodium(1+) [cytoplasm]
   Genes: HGNC:11064

467. Y+LAT2 Utilized transport (r1926)
   L-citrulline [cytoplasm] + L-glutamine [extracellular space] + sodium(1+) [extracellular space] => L-citrulline [extracellular space] + L-glutamine [cytoplasm] + sodium(1+) [cytoplasm]
   Genes: HGNC:11064

468. Y+LAT2 Utilized transport (r1921)
   L-alanine [extracellular space] + L-citrulline [cytoplasm] + sodium(1+) [extracellular space] => L-alanine [cytoplasm] + L-citrulline [extracellular space] + sodium(1+) [cytoplasm]
   Genes: HGNC:11064

469. exit of hydroxy-prloine across the basolateral surface of enterocytes (4HPROLTASCT1)
   trans-4-hydroxy-L-proline [cytoplasm] + L-alanine [extracellular space] + sodium(1+) [extracellular space] => trans-4-hydroxy-L-proline [extracellular space] + L-alanine [cytoplasm] + sodium(1+) [cytoplasm]
   Genes: HGNC:10942

470. transport of L-OH-Proline by the apical IMINO amino acid transporters in kidney and intestine (4OHPROIMINOtc)
   trans-4-hydroxy-L-proline [extracellular space] + chloride [extracellular space] + 2 sodium(1+) [extracellular space] => trans-4-hydroxy-L-proline [cytoplasm] + chloride [cytoplasm] + 2 sodium(1+) [cytoplasm]
   Genes: HGNC:29437 and HGNC:30927

471. Transport of trans-4-hydroxy-L-proline (4HPRO_LTte)
   trans-4-hydroxy-L-proline [extracellular space] <=> trans-4-hydroxy-L-proline [mitochondrion]

472. hydrolysis of cholesterol ester by cholesterol esterase (CHOLESTle), EC 3.1.1.13
   H2O + cholesterol ester => fatty acid anion + cholesterol + H+  (extracellular space)
   Genes: HGNC:6617

473. RTOTAL transport (RTOTALt)
   fatty acid anion [extracellular space] <=> fatty acid anion [cytoplasm]

474. N1-Methylnicotinamide transport (1MNCAMti)
   1-methylnicotinamide [cytoplasm] + ATP(4-) [cytoplasm] + H2O [cytoplasm] => 1-methylnicotinamide [extracellular space] + ADP(3-) [cytoplasm] + H+ [cytoplasm] + phosphate [cytoplasm]

475. 3,4-Dihydroxyphenylethyleneglycol transport (diffusion) (34DHOXPEGt)
   3,4-dihydroxyphenylethyleneglycol [cytoplasm] <=> 3,4-dihydroxyphenylethyleneglycol [extracellular space]

476. 3,4-Dihydroxy-L-phenylalanine transport (34DHPHEt)
   L-dopa [extracellular space] <=> L-dopa [cytoplasm]
   Genes: HGNC:17027

477. 3-amino-isobutyrate transport (3AIBt)
   (S)-3-aminoisobutyric acid [cytoplasm] => (S)-3-aminoisobutyric acid [extracellular space]

478. 3MLDA extracellular transport via diffusion (3MLDAt)
   1-methyl-4-imidazoleacetic acid [cytoplasm] <=> 1-methyl-4-imidazoleacetic acid [extracellular space]

479. glucuronidated compound transport (5ADTSTSTERONEGLCte)
   5alpha-Dihydrotestosterone glucuronide [cytoplasm] + ATP(4-) [cytoplasm] + H2O [cytoplasm] => 5alpha-Dihydrotestosterone glucuronide [extracellular space] + ADP(3-) [cytoplasm] + H+ [cytoplasm] + phosphate [cytoplasm]
   Genes: HGNC:51

480. 5 alpha dihydrotesterone transport (5ADTSTSTERONEte)
   17beta-hydroxy-5alpha-androstan-3-one [extracellular space] <=> 17beta-hydroxy-5alpha-androstan-3-one [cytoplasm]

481. acetaldehyde reversible transport (ACALDt)
   acetaldehyde [extracellular space] <=> acetaldehyde [cytoplasm]

482. acetone transport via proton symport (ACETONEt2)
   Acetone [extracellular space] + H+ [extracellular space] <=> Acetone [cytoplasm] + H+ [cytoplasm]
   Genes: HGNC:10922 or HGNC:10924 or HGNC:10928

483. adenine reversible transport, cytosol (ADEt)
   adenine [extracellular space] <=> adenine [cytoplasm]
   Genes: HGNC:11004

484. adenosine facilated transport in cytosol (ADNt)
   adenosine [extracellular space] <=> adenosine [cytoplasm]
   Genes: HGNC:11003 or HGNC:11004

485. ADPribose transport (ADPRIBt)
   ADP-D-ribose(2-) [extracellular space] => ADP-D-ribose(2-) [cytoplasm]
   Genes: HGNC:1667

486. glucuronidated compound transport (ANDRSTRNGLCte)
   androsterone 3-glucosiduronic acid [cytoplasm] + ATP(4-) [cytoplasm] + H2O [cytoplasm] => ADP(3-) [cytoplasm] + androsterone 3-glucosiduronic acid [extracellular space] + H+ [cytoplasm] + phosphate [cytoplasm]
   Genes: HGNC:51

487. androsterone transport (ANDRSTRNte)
   androsterone [extracellular space] <=> androsterone [cytoplasm]

488. L-arabinoase extracellular transport (ARAB_Lt)
   L-arabinose [extracellular space] <=> L-arabinose [cytoplasm]

489. fatty acid transport via diffusion (ARACHDt2)
   arachidonate [extracellular space] <=> arachidonate [cytoplasm]
   Genes: HGNC:10999

490. Biotin reversible transport via proton symport (BTNt2)
   biotinate [extracellular space] + H+ [extracellular space] <=> biotinate [cytoplasm] + H+ [cytoplasm]
   Genes: HGNC:10922

491. cAMP transport (ATP-dependent) (CAMPt)
   ATP(4-) [cytoplasm] + 3',5'-cyclic AMP(1-) [cytoplasm] + H2O [cytoplasm] => ADP(3-) [cytoplasm] + 3',5'-cyclic AMP(1-) [extracellular space] + H+ [cytoplasm] + phosphate [cytoplasm]
   Genes: HGNC:14639 or HGNC:55 or HGNC:56

492. cGMP transport (ATP-dependent) (CGMPt)
   3',5'-cyclic GMP(1-) [cytoplasm] + ATP(4-) [cytoplasm] + H2O [cytoplasm] => 3',5'-cyclic GMP(1-) [extracellular space] + ADP(3-) [cytoplasm] + H+ [cytoplasm] + phosphate [cytoplasm]
   Genes: HGNC:14639 or HGNC:55 or HGNC:56

493. Choline uniport (CHOLtu)
   choline [extracellular space] <=> choline [cytoplasm]
   Genes: HGNC:10966 or HGNC:10969

494. chloride transport via oxalate countertransport (2:1) (CLOXAtex2)
   2 chloride [extracellular space] + oxalate(2-) [cytoplasm] => 2 chloride [cytoplasm] + oxalate(2-) [extracellular space]
   Genes: HGNC:14472

495. fatty acid transport via diffusion (CLPNDt)
   (7Z,10Z,13Z,16Z,19Z)-docosapentaenoic acid [extracellular space] <=> (7Z,10Z,13Z,16Z,19Z)-docosapentaenoic acid [cytoplasm]

496. CO transporter via diffusion (COt)
   carbon monoxide [cytoplasm] <=> carbon monoxide [extracellular space]

497. crmp hs transport (CRMPte)
   N-acylsphingosine 1-phosphate(2-) [cytoplasm] <=> N-acylsphingosine 1-phosphate(2-) [extracellular space]

498. cytosine transport via facilated diffusion (CSNt)
   cytosine [extracellular space] <=> cytosine [cytoplasm]
   Genes: HGNC:11004

499. Cyanide transport via diffusion (extracellular to cytosol) (CYANt)
   hydrogen cyanide [extracellular space] <=> hydrogen cyanide [cytoplasm]

500. cytidine facilated transport in cytosol (CYTDt)
   cytidine [extracellular space] <=> cytidine [cytoplasm]
   Genes: HGNC:11003 or HGNC:11004

501. D-3-amino-isobutyrate transport (D_3AIBt)
   (R)-3-aminoisobutyric acid [cytoplasm] => (R)-3-aminoisobutyric acid [extracellular space]

502. deoxyadenosine transport via diffusion (DADNt4)
   2'-deoxyadenosine [extracellular space] <=> 2'-deoxyadenosine [cytoplasm]
   Genes: HGNC:11004

503. diacylglycerol transport (DAGt)
   diglyceride [extracellular space] <=> diglyceride [cytoplasm]

504. fatty acid transport via diffusion (DCSPTN1t)
   (4Z,7Z,10Z,13Z,16Z)-docosa-4,7,10,13,16-pentaenoic acid [extracellular space] <=> (4Z,7Z,10Z,13Z,16Z)-docosa-4,7,10,13,16-pentaenoic acid [cytoplasm]

505. deoxycytidine transport via diffusion (DCYTt)
   2'-deoxycytidine [extracellular space] <=> 2'-deoxycytidine [cytoplasm]
   Genes: HGNC:11004

506. bile acid intracellular transport (DGCHOLte)
   glycochenodeoxycholate [extracellular space] <=> glycochenodeoxycholate [cytoplasm]

507. deoyguanosine transport via diffusion (DGSNt)
   2'-deoxyguanosine [extracellular space] <=> 2'-deoxyguanosine [cytoplasm]
   Genes: HGNC:11004

508. dehydroascorbate transport (uniport) (DHAAt1r)
   dehydroascorbide(1-) [extracellular space] <=> dehydroascorbide(1-) [cytoplasm]
   Genes: HGNC:11005 or HGNC:11007 or HGNC:11009

509. deoxyinosine transport via diffusion (DINt)
   2'-deoxyinosine [extracellular space] <=> 2'-deoxyinosine [cytoplasm]
   Genes: HGNC:11004

510. D-lactate transport via proton symport (D_LACt2)
   H+ [extracellular space] + (R)-lactate [extracellular space] <=> H+ [cytoplasm] + (R)-lactate [cytoplasm]
   Genes: HGNC:10922 or HGNC:10924 or HGNC:10928 or HGNC:16270

511. fatty acid transport via diffusion (DLNLCGt)
   all-cis-icosa-8,11,14-trienoate [extracellular space] <=> all-cis-icosa-8,11,14-trienoate [cytoplasm]
   Genes: HGNC:10999

512. 2,6 dimethylheptanoyl carnitine transport (DMHPTCRNte)
   2,6 dimethylheptanoyl carnitine [cytoplasm] <=> 2,6 dimethylheptanoyl carnitine [extracellular space]

513. deoxyribose transport via diffusion (DRIBt)
   2-deoxy-D-ribose [extracellular space] <=> 2-deoxy-D-ribose [cytoplasm]

514. deoxyuridine transport via diffusion (DURIt)
   2'-deoxyuridine [extracellular space] <=> 2'-deoxyuridine [cytoplasm]
   Genes: HGNC:11004

515. fatty acid transport via diffusion (EICOSTETt)
   icosatetraenoic acid [extracellular space] <=> icosatetraenoic acid [cytoplasm]

516. fatty acid transport via diffusion (ELAIDt)
   elaidate [extracellular space] <=> elaidate [cytoplasm]
   Genes: HGNC:10996

517. ethanol reversible transport (ETOHt)
   ethanol [extracellular space] <=> ethanol [cytoplasm]

518. iron (II) transport (FE2t)
   iron(2+) [extracellular space] => iron(2+) [cytoplasm]

519. D-fructose transport in via uniport (FRUt1r)
   D-fructose [extracellular space] <=> D-fructose [cytoplasm]
   Genes: HGNC:11006 or HGNC:11010 or HGNC:13445 or HGNC:13812 or HGNC:14239

520. blood group intracellular transport (FUC14GALACGLCGALGLUSIDEte)
   Lea glycolipid [extracellular space] <=> Lea glycolipid [cytoplasm]

521. blood group intracellular transport (FUCACNGAL14ACGLCGALGLUSIDEte)
   alpha-Neu5Ac-(2->3)-beta-D-Gal (1->4)-[alpha-L-Fuc-(1->3)]-beta-D-GlcNAc-(1->3)-beta-D-Gal-(1->4)-beta-D-Glc-(1<->1')-Cer [extracellular space] <=> alpha-Neu5Ac-(2->3)-beta-D-Gal (1->4)-[alpha-L-Fuc-(1->3)]-beta-D-GlcNAc-(1->3)-beta-D-Gal-(1->4)-beta-D-Glc-(1<->1')-Cer [cytoplasm]

522. blood group intracellular transport (FUCGAL14ACGLCGALGLUSIDEte)
   Lacto-N-fucopentaosyl III ceramide [extracellular space] <=> Lacto-N-fucopentaosyl III ceramide [cytoplasm]

523. galactose transport (uniport) (GALt1r)
   D-galactose [extracellular space] <=> D-galactose [cytoplasm]
   Genes: HGNC:11005 or HGNC:11006 or HGNC:11007 or HGNC:13444 or HGNC:13812

524. glucosamine transport (uniport) (GAMt1r)
   D-glucosamine [extracellular space] <=> D-glucosamine [cytoplasm]
   Genes: HGNC:11005 or HGNC:11006 or HGNC:11009

525. glucose transport via membrane vesicle (GLCMter)
   D-glucopyranose [endoplasmic reticulum] => D-glucopyranose [extracellular space]

526. L-glycerate export (GLYC_St)
   glycerate [cytoplasm] => glycerate [extracellular space]

527. guanosine facilated transport in cytosol (GSNt)
   guanosine [extracellular space] <=> guanosine [cytoplasm]
   Genes: HGNC:11003 or HGNC:11004

528. gt1a hs transport (GT1Ate)
   alpha-Neu5Ac-(2->8)-alpha-Neu5Ac-(2->3)-beta-Gal-(1->3)-beta-GalNAc-(1->4)-[alpha-Neu5Ac-(2->3)]-beta-Gal-(1->4)-beta-Glc-(1<->1')-Cer [cytoplasm] <=> alpha-Neu5Ac-(2->8)-alpha-Neu5Ac-(2->3)-beta-Gal-(1->3)-beta-GalNAc-(1->4)-[alpha-Neu5Ac-(2->3)]-beta-Gal-(1->4)-beta-Glc-(1<->1')-Cer [extracellular space]

529. Guanine transport (GUAt)
   guanine [extracellular space] <=> guanine [cytoplasm]
   Genes: HGNC:11004

530. hydrogen peroxide transport via diffusion (H2O2t)
   hydrogen peroxide [extracellular space] <=> hydrogen peroxide [cytoplasm]

531. H2O transport via diffusion (H2Ot)
   H2O [extracellular space] <=> H2O [cytoplasm]
   Genes: HGNC:633 or HGNC:634 or HGNC:637 or HGNC:638 or HGNC:642 or HGNC:7103

532. fatty acid transport via diffusion (HEXCt)
   cerotate [extracellular space] <=> cerotate [cytoplasm]

533. hydroxyphenylacetate transport via diffusion (HPACtr)
   4-hydroxyphenylacetate [cytoplasm] <=> 4-hydroxyphenylacetate [extracellular space]

534. fatty acid transport via diffusion (HPDCAt)
   margarate [extracellular space] <=> margarate [cytoplasm]

535. Hypoxanthine transport (HYXNt)
   hypoxanthine [extracellular space] <=> hypoxanthine [cytoplasm]
   Genes: HGNC:11004

536. Inosine transport (diffusion) (INSt)
   inosine [extracellular space] <=> inosine [cytoplasm]
   Genes: HGNC:11003 or HGNC:11004

537. keratan sulfate II (core2) transport, golgi to extracellular (KSII_CORE2t)
   keratan sulfate II (core 2-linked) [Golgi apparatus] => keratan sulfate II (core 2-linked) [extracellular space]

538. keratan sulfate II (core4) transport, golgi to extracellular (KSII_CORE4t)
   keratan sulfate II (core 4-linked) [Golgi apparatus] => keratan sulfate II (core 4-linked) [extracellular space]

539. keratan sulfate I transport, golgi to extracellular (KSIt)
   keratan sulfate I [Golgi apparatus] => keratan sulfate I [extracellular space]

540. Linoleic acid (n-C18:2) transport in via diffusion (LNLCt)
   linoleate [extracellular space] <=> linoleate [cytoplasm]
   Genes: HGNC:10999

541. fatty acid transport via diffusion (LNLNCAt)
   alpha-linolenate [extracellular space] <=> alpha-linolenate [cytoplasm]
   Genes: HGNC:10999

542. fatty acid transport via diffusion (LNLNCGt)
   gamma-linolenate [extracellular space] <=> gamma-linolenate [cytoplasm]
   Genes: HGNC:10999

543. lysophosphatidylcholine transport (LPCHOLt)
   1-lysophosphatidylcholine [extracellular space] <=> 1-lysophosphatidylcholine [cytoplasm]

544. monoacylglycerol 2 transport (MAGt)
   monoglyceride [extracellular space] <=> monoglyceride [cytoplasm]

545. metanephrine secretion via secretory vesicle (ATP driven) (MEPIVESSte)
   ATP(4-) [cytoplasm] + H2O [cytoplasm] + L-Metanephrine [cytoplasm] => ADP(3-) [cytoplasm] + H+ [cytoplasm] + L-Metanephrine [extracellular space] + phosphate [cytoplasm]

546. n2m2nmasn transport, Golgi to extracellular (N2M2NMASNt)
   N-Acetyl-beta-D-glucosaminyl-1,2-alpha-D-mannosyl-1,3-(N-acetyl-beta-D-glucosaminyl-1,2-alpha-D-mannosyl-1,6)-(N-acetyl-beta-D-glucosaminyl-1,4)-beta-D-mannosyl-1,4-N-acetyl-beta-D-glucosaminyl-R [Golgi apparatus] => N-Acetyl-beta-D-glucosaminyl-1,2-alpha-D-mannosyl-1,3-(N-acetyl-beta-D-glucosaminyl-1,2-alpha-D-mannosyl-1,6)-(N-acetyl-beta-D-glucosaminyl-1,4)-beta-D-mannosyl-1,4-N-acetyl-beta-D-glucosaminyl-R [extracellular space]

547. superoxide anion transport via diffusion (extracellular) (O2St)
   superoxide [cytoplasm] <=> superoxide [extracellular space]

548. o2 transport (diffusion) (O2t)
   dioxygen [extracellular space] <=> dioxygen [cytoplasm]

549. Octanoate transport via diffusion (OCTAt)
   octanoate [extracellular space] <=> octanoate [cytoplasm]

550. phosphatidylethanolamine flippase (PEFLIP)
   ATP(4-) [cytoplasm] + H2O [cytoplasm] + phosphatidylethanolamine [extracellular space] => ADP(3-) [cytoplasm] + H+ [cytoplasm] + phosphatidylethanolamine [cytoplasm] + phosphate [cytoplasm]
   Genes: HGNC:13531 or HGNC:13542 or HGNC:45

551. phosphatidylethanolamine transport (PEt)
   phosphatidylethanolamine [extracellular space] <=> phosphatidylethanolamine [cytoplasm]

552. phosphatidylglycerol transport (PGLYCt)
   phosphatidylglycerol(1-) [extracellular space] <=> phosphatidylglycerol(1-) [cytoplasm]

553. PHEACGLN extracellular transport via diffusion (PHEACGLNt)
   N(2)-phenylacetyl-L-glutaminate [cytoplasm] <=> N(2)-phenylacetyl-L-glutaminate [extracellular space]

554. fatty acid transport via diffusion (PHYTt)
   phytanate [extracellular space] <=> phytanate [cytoplasm]

555. phosphatidylserine flippase (PSFLIP)
   ATP(4-) [cytoplasm] + H2O [cytoplasm] + phosphatidyl-L-serine(1-) [extracellular space] => ADP(3-) [cytoplasm] + H+ [cytoplasm] + phosphate [cytoplasm] + phosphatidyl-L-serine(1-) [cytoplasm]
   Genes: HGNC:13531 or HGNC:13542

556. phosphatidylserine transport (PSt3)
   phosphatidyl-L-serine(1-) [extracellular space] <=> phosphatidyl-L-serine(1-) [cytoplasm]

557. fatty acid transport via diffusion (PTDCAt)
   pentadecanoic acid [extracellular space] <=> pentadecanoic acid [cytoplasm]

558. pyridoxamine transport via diffusion (PYDAMtr)
   pyridoxaminium(1+) [extracellular space] <=> pyridoxaminium(1+) [cytoplasm]

559. pyridoxine transport via diffusion (PYDXNtr)
   pyridoxine [extracellular space] <=> pyridoxine [cytoplasm]

560. Pyridoxal transport (PYDXtr)
   pyridoxal [extracellular space] <=> pyridoxal [cytoplasm]

561. ribose transport via diffusion (RIBt)
   D-ribose [extracellular space] <=> D-ribose [cytoplasm]

562. ribose transport in via proton symporter (RIBt2)
   H+ [extracellular space] + D-ribose [extracellular space] => H+ [cytoplasm] + D-ribose [cytoplasm]

563. s2l2fn2m2masn transport, Golgi to extracellular (S2L2FN2M2MASNt)
   PA6 [Golgi apparatus] => PA6 [extracellular space]

564. sph1p transport (SPH1Pte)
   sphinganine 1-phosphate(1-) [cytoplasm] <=> sphinganine 1-phosphate(1-) [extracellular space]

565. fatty acid transport via diffusion (STRDNCt)
   all-cis-octadeca-6,9,12,15-tetraenoic acid [extracellular space] <=> all-cis-octadeca-6,9,12,15-tetraenoic acid [cytoplasm]

566. Thiocyanate transport via diffusion (cytosol to extracellular) (TCYNTt)
   thiocyanate [cytoplasm] => thiocyanate [extracellular space]

567. fatty acid transport via diffusion (TETHEX3t)
   (6Z,9Z,12Z,15Z,18Z,21Z)-tetracosahexaenoate [extracellular space] <=> (6Z,9Z,12Z,15Z,18Z,21Z)-tetracosahexaenoate [cytoplasm]

568. fatty acid transport via diffusion (TETPENT3t)
   (6Z,9Z,12Z,15Z,18Z)-tetracosapentaenoate [extracellular space] <=> (6Z,9Z,12Z,15Z,18Z)-tetracosapentaenoate [cytoplasm]

569. tetrahydrofolate transport via anion exchange (THFt2)
   H2O [cytoplasm] + (6S)-5,6,7,8-tetrahydrofolate(2-) [extracellular space] <=> H2O [extracellular space] + (6S)-5,6,7,8-tetrahydrofolate(2-) [cytoplasm]
   Genes: HGNC:10937

570. Thiamine transport in via proton  antiport (THMt3)
   H+ [cytoplasm] + thiamine(1+) [extracellular space] <=> H+ [extracellular space] + thiamine(1+) [cytoplasm]
   Genes: HGNC:10938 or HGNC:16266

571. thymd transport (THYMDt1)
   thymidine [extracellular space] => thymidine [cytoplasm]
   Genes: HGNC:11003 or HGNC:11004

572. thymidine transport in via proton symport reversible (THMDt2r)
   H+ [extracellular space] + thymidine [extracellular space] <=> H+ [cytoplasm] + thymidine [cytoplasm]
   Genes: HGNC:16484

573. thymine reversible transport via facilated diffusion (THYMt)
   thymine [extracellular space] <=> thymine [cytoplasm]
   Genes: HGNC:11004

574. fatty acid transport via diffusion (TMNDNCt)
   all-cis-5,8,11,14,17-icosapentaenoate [extracellular space] <=> all-cis-5,8,11,14,17-icosapentaenoate [cytoplasm]

575. glucuronidated compound transport (TSTSTERONEGLCte)
   ATP(4-) [cytoplasm] + H2O [cytoplasm] + testosterone 17-glucosiduronic acid [cytoplasm] => ADP(3-) [cytoplasm] + H+ [cytoplasm] + phosphate [cytoplasm] + testosterone 17-glucosiduronic acid [extracellular space]
   Genes: HGNC:51

576. Testosterone transport (TSTSTERONEt)
   testosterone [extracellular space] <=> testosterone [cytoplasm]

577. tetradecanoate (transport) (TTDCAtr)
   myristate [extracellular space] <=> myristate [cytoplasm]
   Genes: HGNC:10996

578. uracil transport via facilated diffusion (URAt)
   uracil [extracellular space] <=> uracil [cytoplasm]
   Genes: HGNC:11004

579. Urea transport via facilitate diffusion (UREAt)
   Urea [extracellular space] <=> Urea [cytoplasm]
   Genes: HGNC:10918 or HGNC:10919 or HGNC:11036 or HGNC:11040

580. urea, water cotransport (UREAt5)
   H2O [extracellular space] + Urea [extracellular space] <=> H2O [cytoplasm] + Urea [cytoplasm]
   Genes: HGNC:11036

581. uridine facilated transport in cytosol (URIt)
   uridine [extracellular space] <=> uridine [cytoplasm]
   Genes: HGNC:11003 or HGNC:11004

582. fatty acid transport via diffusion (VACCt)
   trans-vaccenate [extracellular space] <=> trans-vaccenate [cytoplasm]

583. Vitamin D3 release (VITD3t)
   calciol [cytoplasm] => calciol [extracellular space]

584. xenobiotic transport (WHHDCAte)
   16-hydroxypalmitate [extracellular space] <=> 16-hydroxypalmitate [cytoplasm]

585. 27 trihydroxy cholesterol transport (XOLTRI27te)
   7alpha,26-dihydroxycholesterol [cytoplasm] <=> 7alpha,26-dihydroxycholesterol [extracellular space]

586. Xylitol transport via passive diffusion (XYLTt)
   xylitol [extracellular space] <=> xylitol [cytoplasm]

587. Diffusion (r0871)
   pyridoxal 5'-phosphate(2-) [extracellular space] <=> pyridoxal 5'-phosphate(2-) [cytoplasm]

588. Facilitated diffusion (r0892)
   UTP(4-) [cytoplasm] <=> UTP(4-) [extracellular space]

589. ATP-binding Cassette (ABC) TCDB:3.A.1.204.5 (r0924)
   ATP(4-) [endoplasmic reticulum] + cholesterol [endoplasmic reticulum] + H2O [endoplasmic reticulum] => ADP(3-) [endoplasmic reticulum] + cholesterol [extracellular space] + H+ [endoplasmic reticulum] + phosphate [endoplasmic reticulum]
   Genes: HGNC:13886 and HGNC:13887

590. ATP Exporter (ATP-E) TCDB:9.A.6.1.1 (r1116)
   ATP(4-) [cytoplasm] <=> ATP(4-) [extracellular space]

591. Free diffusion (r1421)
   formaldehyde [extracellular space] <=> formaldehyde [cytoplasm]

592. ATP-binding Cassette (ABC) TCDB:3.A.1.208.15 (r1530)
   ATP(4-) [cytoplasm] + glutathionate(1-) [cytoplasm] + H2O [cytoplasm] => ADP(3-) [cytoplasm] + glutathionate(1-) [extracellular space] + H+ [cytoplasm] + phosphate [cytoplasm]
   Genes: HGNC:56

593. Proposed Fatty Acid Transporter (FAT) TCDB:4.C.1.1.5 (r2444)
   dodecanoate [extracellular space] => dodecanoate [cytoplasm]

594. uptake of linoleic acid by the enterocytes (LINOFATPtc)
   ATP(4-) [cytoplasm] + coenzyme A(4-) [cytoplasm] + linoleate [extracellular space] => AMP(2-) [cytoplasm] + linoleoyl-CoA [cytoplasm] + diphosphate(3-) [cytoplasm]

595. Transport of Nicotinate (NACHORCTL3le)
   H+ [extracellular space] + nicotinic acid [extracellular space] => H+ [cytoplasm] + nicotinic acid [cytoplasm]
   Genes: HGNC:8494

596. Transport of q10 (Coqe)
   coenzyme Q10 [extracellular space] <=> coenzyme Q10 [cytoplasm]

597. uptake of food iron by DMT1 transporter (FE2DMT1)
   iron(2+) [extracellular space] + H+ [extracellular space] => iron(2+) [cytoplasm] + H+ [cytoplasm]
   Genes: HGNC:10908

598. transport of ubiquinol into lymph (Q10H2e)
   ubiquinol-10 [cytoplasm] <=> ubiquinol-10 [extracellular space]

599. Exit of sulfocysteine into extra-cellular space (SFCYSe)
   S-sulfo-L-cysteine [cytoplasm] <=> S-sulfo-L-cysteine [extracellular space]

600. Transport of 5-S-methyl-5-thioadenosine (5MTAte)
   5'-S-methyl-5'-thioadenosine [extracellular space] <=> 5'-S-methyl-5'-thioadenosine [cytoplasm]

601. Transport of S-adenosyl-L-homocysteine (AHCYSte)
   S-adenosyl-L-homocysteine [extracellular space] <=> S-adenosyl-L-homocysteine [cytoplasm]

602. arachidonate (n-C18:1) transport by FATP (ARACHDFATPtc)
   arachidonate [extracellular space] + ATP(4-) [cytoplasm] + coenzyme A(4-) [cytoplasm] => AMP(2-) [cytoplasm] + arachidonoyl-CoA(4-) [cytoplasm] + diphosphate(3-) [cytoplasm]
   Genes: HGNC:10995 or HGNC:10998

603. 17beta-estradiol 3-glucosiduronic acid transport by ABCA8 (ESTRAABCtc)
   ATP(4-) [cytoplasm] + 17beta-estradiol 3-glucosiduronic acid [extracellular space] + H2O [cytoplasm] => ADP(3-) [cytoplasm] + 17beta-estradiol 3-glucosiduronic acid [cytoplasm] + H+ [cytoplasm] + phosphate [cytoplasm]
   Genes: HGNC:38

604. estrone-sulphate transport by ABCA8 (ESTRSABCtc)
   ATP(4-) [cytoplasm] + estrone 3-sulfate(1-) [extracellular space] + H2O [cytoplasm] => ADP(3-) [cytoplasm] + estrone 3-sulfate(1-) [cytoplasm] + H+ [cytoplasm] + phosphate [cytoplasm]
   Genes: HGNC:38

605. water and glycerol transport by AQP (H2OGLYAQPt)
   glycerol [extracellular space] + H2O [extracellular space] <=> glycerol [cytoplasm] + H2O [cytoplasm]
   Genes: HGNC:16029 or HGNC:636 or HGNC:640 or HGNC:643

606. leukotriene transport by ABCA8 (LEUKABCtc)
   ATP(4-) [cytoplasm] + H2O [cytoplasm] + leukotriene C4(2-) [extracellular space] => ADP(3-) [cytoplasm] + H+ [cytoplasm] + leukotriene C4(2-) [cytoplasm] + phosphate [cytoplasm]
   Genes: HGNC:38

607. bile acid transport by ABCA8 (TCHOLABCtc)
   ATP(4-) [cytoplasm] + H2O [cytoplasm] + taurocholate [extracellular space] => ADP(3-) [cytoplasm] + H+ [cytoplasm] + phosphate [cytoplasm] + taurocholate [cytoplasm]
   Genes: HGNC:38

608. 5-methyltetrahydrofolate transport via anion exchange (5MTHFt2)
   5-methyltetrahydrofolate(2-) [extracellular space] + H2O [cytoplasm] <=> 5-methyltetrahydrofolate(2-) [cytoplasm] + H2O [extracellular space]
   Genes: HGNC:10937

609. transport of THF into the protal blood (MTHFTe)
   5-methyltetrahydrofolate(2-) [cytoplasm] => 5-methyltetrahydrofolate(2-) [extracellular space]

610. fatty acid transport via diffusion (NRVNCt)
   (15Z)-tetracosenoate [extracellular space] <=> (15Z)-tetracosenoate [cytoplasm]

611. Amino acid transporter ATB0+ Facilitated diffusion (r0899)
   beta-alanine [cytoplasm] <=> beta-alanine [extracellular space]

612. transport of beta alanine into the intestinal cells by beta transport system (BALABETAtc)
   beta-alanine [extracellular space] + chloride [extracellular space] + 2 sodium(1+) [extracellular space] => beta-alanine [cytoplasm] + chloride [cytoplasm] + 2 sodium(1+) [cytoplasm]
   Genes: HGNC:11052

613. transport of taurine into the intestinal cells by beta transport system (TAUBETAtc)
   chloride [extracellular space] + 2 sodium(1+) [extracellular space] + taurine [extracellular space] => chloride [cytoplasm] + 2 sodium(1+) [cytoplasm] + taurine [cytoplasm]
   Genes: HGNC:11052